One subsystem of output_orthofinder_from_UTI89 (PaulineGHG/aucomana), a genome-scale metabolic model of an organism or community that the file does not name: 3 reactions and 5 genes.

reaction | equation | compartment | EC | gene rule | PMID
xanthine dehydrogenase iron-sulfur binding subunit | carbon monoxide + H2O + 2 an oxidized ferredoxin [iron-sulfur] cluster ⇌ CO2 + 2 a reduced ferredoxin [iron-sulfur] cluster + 2 H+ | cytosol | - | (SF0828) or (SF2870) | -
acetate kinase | ATP + acetate ⇌ ADP + acetyl phosphate | cytosol | - | (SF3155) or (SF2372) | -
phosphate acetyltransferase | phosphate + acetyl-CoA ⇌ acetyl phosphate + coenzyme A | cytosol | - | SF2373 | -

Genes: SF0828, SF2870, SF3155, SF2372, SF2373

Subsystem: methanogenesis from acetate